262209.27 (emmamglass/ProbioticsAndWomensHealth): Glycerophospholipid metabolism
Organism: Janibacter melonis
22 reactions and 22 genes.
The model file names no subsystems; reactions are grouped by the subsystem or pathway that their identifiers have in BiGG, VMH, KEGG or MetaCyc, so a group may be only a fragment of its pathway.
Identifiers like dal:Dalk_2094 are KEGG genes, often of other species, which seem to stand in for this genome's matching genes.

1. L-2-Lysophosphatidylethanolamine aldehydohydrolase, EC 3.1.1.5
   L-1-Lysophosphatidylethanolamine + H2O <=> Carboxylic acid + H+ + Glycerophosphoethanolamine  (cytosol)
   Genes: dal:Dalk_2094 or rhg:EXZ61_03770

2. 1-Acyl-sn-glycero-3-phosphoethanolamine aldehydohydrolase, EC 3.1.1.5
   L-2-Lysophosphatidylethanolamine + H2O <=> Carboxylic acid + H+ + Glycerophosphoethanolamine  (cytosol)
   Genes: dal:Dalk_2094 or rhg:EXZ61_03770

3. 2-Lysophosphatidylcholine Acylhydrolase, EC 3.1.1.5
   2-Lysolecithin + H2O <=> Carboxylic acid + H+ + Glycerophosphocholine  (cytosol)
   Genes: dal:Dalk_2094 or rhg:EXZ61_03770

4. Sn-Glycero-3-Phosphocholine Glycerophosphohydrolase, EC 3.1.4.2, 3.1.4.46
   Glycerophosphocholine + H2O => Choline + H+ + Glycerol-3-phosphate  (cytosol)
   Genes: jme:EEW87_004960 or jme:EEW87_002295 or jme:EEW87_005965

5. CDPdiacylglycerol:sn-glycerol-3-phosphate 3-phosphatidyltransferase, EC 2.7.8.5
   Glycerol-3-phosphate + CDP-diacylglycerol <=> CMP + Phosphatidylglycerophosphate + H+  (cytosol)
   Genes: jme:EEW87_007885 or jme:EEW87_005385

6. 1.1.1.8-RXN, EC 1.1.1.94
   NAD + Glycerol-3-phosphate <=> NADH + H+ + Glycerone-phosphate  (cytosol)
   Genes: jme:EEW87_010115 or teh:GKE56_08185

7. Glycerol-3-Phosphate Dehydrogenase (Nad(P)+)-(Nadp), EC 1.1.1.94
   NADP + Glycerol-3-phosphate <=> NADPH + H+ + Glycerone-phosphate  (cytosol)
   Genes: jme:EEW87_010115 or teh:GKE56_08185

8. RXN-6841, EC 1.1.5.3, 1.1.99.5
   FAD + Glycerol-3-phosphate <=> Glycerone-phosphate + FADH2  (cytosol)
   Genes: age:AA314_08375 or jme:EEW87_005590 or ccl:Clocl_3405

9. CTP:sn-glycerol-3-phosphate cytidylyltransferase, EC 2.7.7.39
   CTP + Glycerol-3-phosphate <=> CDPglycerol + PPi  (cytosol)

10. Phosphatidylcholine phosphatidohydrolase, EC 3.1.4.4
   Lecithin + H2O <=> H+ + Choline + 1,2-diacyl-sn-glycerol 3-phosphate  (cytosol)
   Genes: fsi:Flexsi_0525

11. Phosphatidylethanolamine phosphatidohydrolase, EC 3.1.4.4
   Phosphatidylethanolamine + H2O <=> H+ + Aminoethanol + 1,2-diacyl-sn-glycerol 3-phosphate  (cytosol)
   Genes: fsi:Flexsi_0525

12. L-1-Phosphatidylethanolamine:L-Serine Phosphatidyltransferase, EC 2.7.8.29
   L-Serine + Phosphatidylethanolamine <=> Aminoethanol + ps_BS  (cytosol)

13. Phsophatidyl-L-serine carboxy-lyase, EC 4.1.1.65
   ps_BS + H+ <=> CO2 + Phosphatidylethanolamine  (cytosol)
   Genes: lwl:FHG68_12300 or tts:Ththe16_1193

14. S-Adenosyl-L-methionine:phosphatidylethanolamine N-methyltransferase, EC 2.1.1.17
   S-Adenosyl-L-methionine + Phosphatidylethanolamine <=> Phosphatidyl-N-methylethanolamine + S-Adenosyl-homocysteine + H+  (cytosol)
   Genes: chri:DK842_09400

15. S-Adenosyl-L-Methionine:Phosphatidyl-N-Dimethylethanolamine N-Methyltransferase, EC 2.1.1.71
   Phosphatidyl-N-dimethylethanolamine + S-Adenosyl-L-methionine <=> S-Adenosyl-homocysteine + H+ + Lecithin  (cytosol)
   Genes: chri:DK842_09400

16. Phosphatidyl-N-Methylethanolamine N-Methyltransferase, EC 2.1.1.71
   S-Adenosyl-L-methionine + Phosphatidyl-N-methylethanolamine <=> S-Adenosyl-homocysteine + H+ + Phosphatidyl-N-dimethylethanolamine  (cytosol)
   Genes: chri:DK842_09400

17. CTP:phosphatidate cytidyltransferase, EC 2.7.7.41
   CTP + 1,2-diacyl-sn-glycerol 3-phosphate <=> PPi + CDP-diacylglycerol  (cytosol)
   Genes: jme:EEW87_009785

18. Cdp-Diacylglycerol:Phosphatidylglycerol 3-Phosphatidyltransferase, EC 2.7.8.-
   Phosphatidylglycerol + CDP-diacylglycerol <=> Cardiolipin + CMP + H+  (cytosol)
   Genes: jme:EEW87_007680

19. cardiolipin synthase, EC 2.7.8.-
   2 Phosphatidylglycerol <=> Glycerol + Cardiolipin  (cytosol)
   Genes: caba:SBC2_45820 or xph:XppCFBP6546_13635 or jme:EEW87_011945

20. 2-Acyl-sn-glycero-3-phosphocholine acylhydrolase, EC 3.1.1.5
   3-Lysolecithin + H2O <=> Fatty acid + H+ + Glycerophosphocholine  (cytosol)
   Genes: dal:Dalk_2094 or rhg:EXZ61_03770

21. Glycerophosphodiester phosphodiesterase (Glycerophosphoethanolamine), EC 3.1.4.2, 3.1.4.46
   Glycerophosphoethanolamine + H2O => Aminoethanol + H+ + Glycerol-3-phosphate  (cytosol)
   Genes: jme:EEW87_004960 or jme:EEW87_002295 or jme:EEW87_005965

22. Geranylgeranyl Diphosphate:Sn-3-O-(Geranylgeranyl)Glycerol 1-Phosphate Geranylgeranyltransferase, EC 2.5.1.42
   Geranylgeranyl diphosphate + sn-3-O-(Geranylgeranyl)glycerol 1-phosphate => 2,3-Bis-O-(geranylgeranyl)glycerol 1-phosphate + PPi + H+  (cytosol)
   Genes: bsd:BLASA_0603

Genes: jme:EEW87_007885, jme:EEW87_005385, jme:EEW87_004960, jme:EEW87_002295, jme:EEW87_005965, dal:Dalk_2094, rhg:EXZ61_03770, bsd:BLASA_0603, jme:EEW87_010115, teh:GKE56_08185, jme:EEW87_007680, age:AA314_08375, jme:EEW87_005590, ccl:Clocl_3405, caba:SBC2_45820, xph:XppCFBP6546_13635, jme:EEW87_011945, fsi:Flexsi_0525, lwl:FHG68_12300, tts:Ththe16_1193, chri:DK842_09400, jme:EEW87_009785